One subsystem of Lactobacillus agilis strain UMNLA1 (Tjmoutinho/Lactobacillus), a genome-scale metabolic model of Ligilactobacillus agilis: 7 reactions and 6 genes.
The model file names no subsystems; reactions are grouped by the subsystem or pathway that their identifiers have in BiGG, VMH, KEGG or MetaCyc, so a group may be only a fragment of its pathway.

- ATP + L-Lysine + UDP-N-acetylmuramoyl-L-alanyl-D-glutamate <=> ADP + Phosphate + H+ + UDP-N-acetylmuramoyl-L-alanyl-D-glutamyl-L-lysine in the cytosol. UDP-N-acetylmuramoyl-L-alanyl-D-glutamate:L-lysine gamma-ligase (ADP-forming) (EC 6.3.2.7), encoded by 1601_._19_._peg_._1018.
- H2O + Bactoprenyl diphosphate => Phosphate + 2 H+ + Undecaprenylphosphate in the cytosol. Undecaprenyl-diphosphate phosphohydrolase (EC 3.6.1.27), encoded by 1601_._19_._peg_._2162 or 1601_._19_._peg_._624.
- Undecaprenylphosphate + UDPMurAc(oyl-L-Ala-D-gamma-Glu-L-Lys-D-Ala-D-Ala) <=> UMP + MurAc(oyl-L-Ala-D-gamma-Glu-L-Lys-D-Ala-D-Ala)-diphospho- undecaprenol in the cytosol. UDPMurAc(oyl-L-Ala-D-gamma-Glu-L-Lys-D-Ala-D-Ala):undecaprenyl-phosphate phospho-N-acetylmuramoyl-pentapeptide-transferase (EC 2.7.8.13), encoded by 1601_._19_._peg_._305.
- Undecaprenylphosphate + UDP-N-acetylmuramoyl-L-alanyl-D-glutamyl-6-carboxy-L-lysyl-D-alanyl- D-alanine <=> UMP + Undecaprenyl-diphospho-N-acetylmuramoyl-L-alanyl-D-glutamyl-meso-2-6-diaminopimeloyl-D-alanyl-D-alanine in the cytosol. UDP-N-acetylmuramoyl-L-alanyl-gamma-D-glutamyl-meso-2,6-diaminopimeloyl-D-alanyl-D-alanine:undecaprenyl-phosphate phospho-N-acetylmuramoyl-pentapeptide-transferase (EC 2.7.8.13), encoded by 1601_._19_._peg_._305.
- UDP-N-acetylglucosamine + Undecaprenyl-diphospho-N-acetylmuramoyl-L-alanyl-D-glutamyl-meso-2-6-diaminopimeloyl-D-alanyl-D-alanine <=> UDP + Undecaprenyl-diphospho-N-acetylmuramoyl--N-acetylglucosamine-L-ala-D-glu-meso-2-6-diaminopimeloyl-D-ala-D-ala in the cytosol. UDP-N-acetyl-D-glucosamine:undecaprenyl-diphospho-N-acetylmuramoyl-L-alanyl-gamma-D-glutamyl-meso-2,6-diaminopimeloyl-D-alanyl-D-alanine 4-beta-N-acetylglucosaminlytransferase (EC 2.4.1.227), encoded by 1601_._19_._peg_._303.
- UDP-N-acetylglucosamine + MurAc(oyl-L-Ala-D-gamma-Glu-L-Lys-D-Ala-D-Ala)-diphospho- undecaprenol <=> UDP + Undecaprenyl-diphospho-N-acetylmuramoyl-(N-acetylglucosamine)-L-alanyl-gamma-D-glutamyl-L-lysyl-D-alanyl-D-alanine in the cytosol. UDP-N-acetyl-D-glucosamine:N-acetyl-alpha-D-muramyl(oyl-L-Ala-gamma-D-Glu-L-Lys-D-Ala-D-Ala)-diphosphoundecaprenol 4-beta-N-acetylglucosaminlytransferase (EC 2.4.1.227), encoded by 1601_._19_._peg_._303.
- ATP + NH3 + Undecaprenyl-diphospho-N-acetylmuramoyl-(N-acetylglucosamine)-L-alanyl-gamma-D-glutamyl-L-lysyl-D-alanyl-D-alanine => ADP + Phosphate + H+ + Undecaprenyl-diphospho-N-acetylmuramoyl-(N-acetylglucosamine)-L-alanyl-D-isoglutaminyl-L-lysyl-D-alanyl-D-alanine in the cytosol. Undecaprenyl-diphospho-N-acetylmuramoyl-(N-acetylglucosamine)-L-alanyl-gamma-D-glutamyl-L-lysyl-D-alanyl-D-alanine:ammonia ligase (ADP-forming) (EC 6.3.5.-), encoded by 1601_._19_._peg_._1029.

Subsystem: Peptidoglycan biosynthesis